Purine metabolism in Morganella morganii subsp. morganii KT
Subsystem of Path2Models BMID000000142651, a genome-scale metabolic model of Morganella morganii subsp. morganii KT. It holds 94 reactions and 75 genes.
The model assigns no subsystems; reactions are grouped by the KEGG pathway of their KEGG reaction, so a group may be only a fragment of its pathway. Arrows are two-way because the pipeline did not curate directions.

1. ATP:pyruvate 2-O-phosphotransferase, EC 2.7.1.40
   pyruvate + ATP ⇌ H(+) + ADP + phosphoenolpyruvate  (intracellular)
   Genes: MU9_2065 or MU9_2406 or MU9_1708 or MU9_2418

2. GTP:pyruvate 2-O-phosphotransferase, EC 2.7.1.40
   H(+) + pyruvate + GTP ⇌ H(+) + GDP(2-) + phosphoenolpyruvate  (intracellular)
   Genes: MU9_2065 or MU9_2406 or MU9_1708

3. 2'-Deoxyguanosine 5'-diphosphate:oxidized-thioredoxin 2'-oxidoreductase, EC 1.17.4.1
   thioredoxin + GDP(2-) ⇌ thioredoxin disulfide + H2O + dGDP  (intracellular)
   Genes: MU9_1325 or MU9_1326 or MU9_1840 or MU9_1841

4. ATP:dGMP phosphotransferase, EC 2.7.4.12, 2.7.4.8
   dGDP + ADP ⇌ ATP + dGMP(2-)  (intracellular)
   Genes: MU9_624

5. 2'-Deoxyguanosine 5'-monophosphate phosphohydrolase, EC 3.1.3.2, 3.1.3.31, 3.1.3.5, 3.1.3.6, 3.6.1.11
   H2O + dGMP(2-) ⇌ 2'-deoxyguanosine + phosphate  (intracellular)
   Genes: MU9_2561 or MU9_3208 or MU9_973

6. Deoxyguanosine:orthophosphate ribosyltransferase, EC 2.4.2.1, 2.4.2.4
   guanine + 2-deoxy-alpha-D-ribose 1-phosphate(2-) ⇌ 2'-deoxyguanosine + phosphate  (intracellular)
   Genes: MU9_1208 or MU9_797

7. dGTP triphosphohydrolase, EC 3.1.5.1
   H2O + dGTP(3-) ⇌ H(+) + triphosphate(4-) + 2'-deoxyguanosine  (intracellular)
   Genes: MU9_1156

8. ATP:deoxyguanosine 5'-phosphotransferase, EC 2.7.1.113, 2.7.1.74
   H(+) + dGMP(2-) + ADP ⇌ ATP + 2'-deoxyguanosine  (intracellular)
   Genes: MU9_2561 or MU9_3208 or MU9_973

9. 2'-Deoxyguanosine 5'-triphosphate diphosphohydrolase, EC 3.5.4.25, 3.6.1.-, 3.6.1.19, 3.6.1.23, 3.6.1.55, 3.6.1.56
   H2O + dGTP(3-) ⇌ H(+) + diphosphate(3-) + dGMP(2-)  (intracellular)
   Genes: MU9_1248

10. 5-phosphoribosylamine:diphosphate phospho-alpha-D-ribosyltransferase (glutamate-amidating), EC 2.4.2.14
   H2O + L-glutamine zwitterion + 5-phosphoribosyl diphosphate ⇌ diphosphate(3-) + 5-phosphonato-D-ribosylaminium(1-) + L-glutamate  (intracellular)
   Genes: MU9_2572

11. Xanthosine-5'-phosphate:L-glutamine amido-ligase (AMP-forming), EC 6.3.4.1, 6.3.5.2
   H2O + 5'-xanthylate(2-) + ATP + L-glutamine zwitterion ⇌ 2 H(+) + diphosphate(3-) + GMP(3-) + AMP + L-glutamate  (intracellular)
   Genes: MU9_1921 or MU9_2019

12. 5'-Phosphoribosylformylglycinamide:L-glutamine amido-ligase (ADP-forming), EC 6.3.5.3
   H2O + ATP + L-glutamine zwitterion + N(2)-formyl-N(1)-(5-phospho-D-ribosyl)glycinamide(2-) ⇌ H(+) + 2-(Formamido)-N1-(5-prime-phosphoribosyl)acetamidine + ADP + L-glutamate + phosphate  (intracellular)
   Genes: MU9_1680

13. 2-(Formamido)-N1-(5-phosphoribosyl)acetamidine cyclo-ligase (ADP-forming), EC 6.3.3.1
   H(+) + ATP + 2-(Formamido)-N1-(5-prime-phosphoribosyl)acetamidine ⇌ H(+) + 5-amino-1-(5-phosphonato-D-ribosyl)imidazol-3-ium + ADP + phosphate  (intracellular)
   Genes: MU9_2499

14. 5-amino-1-(5-phospho-D-ribosyl)imidazole:carbon-dioxide ligase (ADP-forming), EC 6.3.4.18
   2 H(+) + 5-carboxylatoamino-1-(5-O-phosphonato-D-ribosyl)imidazole(3-) + ADP + phosphate ⇌ ATP + 5-amino-1-(5-phosphonato-D-ribosyl)imidazol-3-ium + bicarbonate  (intracellular)
   Genes: MU9_3185

15. Xanthosine-5'-phosphate:ammonia ligase (AMP-forming), EC 6.3.4.1, 6.3.5.2
   2 H(+) + diphosphate(3-) + GMP(3-) + AMP ⇌ NH4(+) + 5'-xanthylate(2-) + ATP  (intracellular)
   Genes: MU9_1921 or MU9_2019

16. Deoxyadenosine aminohydrolase, EC 3.5.4.17, 3.5.4.4
   H(+) + H2O + 2'-deoxyadenosine ⇌ NH4(+) + 2'-deoxyinosine  (intracellular)
   Genes: MU9_2248

17. Deoxyinosine:orthophosphate ribosyltransferase, EC 2.4.2.1, 2.4.2.4
   hypoxanthine + 2-deoxy-alpha-D-ribose 1-phosphate(2-) ⇌ phosphate + 2'-deoxyinosine  (intracellular)
   Genes: MU9_1208 or MU9_797

18. Adenosine aminohydrolase, EC 3.5.4.4
   H(+) + H2O + adenosine ⇌ NH4(+) + inosine  (intracellular)
   Genes: MU9_2248

19. ATP:inosine 5'-phosphotransferase, EC 2.7.1.73
   H(+) + IMP(2-) + ADP ⇌ ATP + inosine  (intracellular)
   Genes: MU9_3210

20. Inosine 5'-monophosphate phosphohydrolase, EC 3.1.3.1, 3.1.3.31, 3.1.3.5
   inosine + phosphate ⇌ IMP(2-) + H2O  (intracellular)
   Genes: MU9_2561 or MU9_3208 or MU9_973

21. IMP:L-aspartate ligase (GDP-forming), EC 6.3.4.4
   H(+) + IMP(2-) + L-aspartate(1-) + GTP ⇌ 2 H(+) + GDP(2-) + N(6)-(1,2-dicarboxylatoethyl)-AMP(4-) + phosphate  (intracellular)
   Genes: MU9_211

22. N6-(1,2-dicarboxyethyl)AMP AMP-lyase (fumarate-forming), EC 4.3.2.2
   AMP + fumarate(2-) ⇌ N(6)-(1,2-dicarboxylatoethyl)-AMP(4-)  (intracellular)
   Genes: MU9_2699 or MU9_3464

23. ATP:GMP phosphotransferase, EC 2.7.4.8
   H(+) + GMP(3-) + ATP ⇌ GDP(2-) + ADP  (intracellular)
   Genes: MU9_624

24. polyribonucleotide:phosphate guanylyltransferase, EC 2.7.7.8
   A 3'-phosphopolynucleotide + phosphate ⇌ GDP(2-) + A 3'-phosphopolynucleotide  (intracellular)
   Genes: MU9_170

25. polyribonucleotide:phosphate adenylyltransferase, EC 2.7.7.8
   A 3'-phosphopolynucleotide + phosphate ⇌ A 3'-phosphopolynucleotide + ADP  (intracellular)
   Genes: MU9_170

26. ATP:polynucleotide adenylyltransferase, EC 2.7.7.19, 2.7.7.48, 2.7.7.6
   ATP + A 3'-phosphopolynucleotide ⇌ diphosphate(3-) + A 3'-phosphopolynucleotide  (intracellular)
   Genes: MU9_285 or MU9_623 or MU9_690 or MU9_691

27. GTP:RNA guanylyltransferase (DNA-directed), EC 2.7.7.48, 2.7.7.6
   A 3'-phosphopolynucleotide + GTP ⇌ diphosphate(3-) + A 3'-phosphopolynucleotide  (intracellular)
   Genes: MU9_285 or MU9_623 or MU9_690 or MU9_691

28. ATP diphosphate-lyase (cyclizing; 3',5'-cyclic-AMP-forming), EC 4.6.1.1
   ATP ⇌ diphosphate(3-) + 3',5'-cyclic AMP(1-)  (intracellular)
   Genes: MU9_2355 or MU9_239

29. Deoxyadenosine 5'-triphosphate:DNA deoxynucleotidyltransferase (DNA-directed), EC 2.7.7.7
   diphosphate(3-) + DNA ⇌ dATP + DNA  (intracellular)
   Genes: MU9_1169 or MU9_1347 or MU9_142 or MU9_1942 or MU9_2722 or MU9_3217 or MU9_491 or MU9_655 or MU9_786 or MU9_949

30. 2'-Deoxyadenosine 5'-triphosphate:oxydized-thioredoxin 2'-oxidoreductase, EC 1.17.4.2
   thioredoxin + ATP ⇌ thioredoxin disulfide + H2O + dATP  (intracellular)
   Genes: MU9_153

31. ATP:dADP phosphotransferase, EC 2.7.4.6
   ATP + dADP ⇌ dATP + ADP  (intracellular)
   Genes: MU9_1708 or MU9_2065 or MU9_2406

32. dATP:pyruvate 2-O-phosphotransferase, EC 2.7.1.40
   pyruvate + dATP ⇌ H(+) + dADP + phosphoenolpyruvate  (intracellular)
   Genes: MU9_2065 or MU9_2406 or MU9_1708

33. 2'-Deoxyadenosine 5'-diphosphate:oxidized-thioredoxin 2'-oxidoreductase, EC 1.17.4.1
   thioredoxin + ADP ⇌ thioredoxin disulfide + H2O + dADP  (intracellular)
   Genes: MU9_1325 or MU9_1326 or MU9_1840 or MU9_1841

34. ATP:dAMP phosphotransferase, EC 2.7.4.11, 2.7.4.3
   dADP + ADP ⇌ ATP + dAMP  (intracellular)
   Genes: MU9_3213

35. 2'-Deoxyadenosine 5'-monophosphate phosphohydrolase, EC 3.1.3.5
   H2O + dAMP ⇌ 2'-deoxyadenosine + phosphate  (intracellular)
   Genes: MU9_2561 or MU9_3208 or MU9_973

36. Deoxyadenosine:orthophosphate ribosyltransferase, EC 2.4.2.1, 2.4.2.4
   adenine + 2-deoxy-alpha-D-ribose 1-phosphate(2-) ⇌ 2'-deoxyadenosine + phosphate  (intracellular)
   Genes: MU9_1208 or MU9_797

37. ATP:deoxyadenosine 5'-phosphotransferase, EC 2.7.1.74, 2.7.1.76
   H(+) + dAMP + ADP ⇌ ATP + 2'-deoxyadenosine  (intracellular)
   Genes: MU9_2561 or MU9_3208 or MU9_973

38. 2'-Deoxyguanosine 5'-triphosphate:oxydized-thioredoxin 2'-oxidoreductase, EC 1.17.4.2
   thioredoxin + GTP ⇌ thioredoxin disulfide + H2O + dGTP(3-)  (intracellular)
   Genes: MU9_153

39. ATP:dGDP phosphotransferase, EC 2.7.4.6
   H(+) + ATP + dGDP ⇌ dGTP(3-) + ADP  (intracellular)
   Genes: MU9_1708 or MU9_2065 or MU9_2406

40. Deoxyguanosine 5'-triphosphate:DNA deoxynucleotidyltransferase (DNA-directed), EC 2.7.7.7
   diphosphate(3-) + DNA ⇌ dGTP(3-) + DNA  (intracellular)
   Genes: MU9_1169 or MU9_1347 or MU9_142 or MU9_1942 or MU9_2722 or MU9_3217 or MU9_491 or MU9_655 or MU9_786 or MU9_949

41. dGTP:pyruvate 2-O-phosphotransferase, EC 2.7.1.40
   pyruvate + dGTP(3-) ⇌ H(+) + dGDP + phosphoenolpyruvate  (intracellular)
   Genes: MU9_2065 or MU9_2406 or MU9_1708

42. AMP:diphosphate phospho-D-ribosyltransferase, EC 2.4.2.7, 2.4.2.8
   adenine + 5-phosphoribosyl diphosphate ⇌ diphosphate(3-) + AMP  (intracellular)
   Genes: MU9_3218

43. IMP:diphosphate phospho-D-ribosyltransferase, EC 2.4.2.8
   hypoxanthine + 5-phosphoribosyl diphosphate ⇌ diphosphate(3-) + IMP(2-)  (intracellular)
   Genes: MU9_1117

44. IMP:NAD+ oxidoreductase, EC 1.1.1.205
   H(+) + NADH(2-) + 5'-xanthylate(2-) ⇌ IMP(2-) + H2O + NAD(+)  (intracellular)
   Genes: MU9_1920

45. Inosine 5'-triphosphate pyrophosphohydrolase, EC 3.6.1.-, 3.6.1.19, 3.6.1.8
   H2O + ITP(3-) ⇌ H(+) + diphosphate(3-) + IMP(2-)  (intracellular)
   Genes: MU9_1160 or MU9_1248

46. IMP 1,2-hydrolase (decyclizing), EC 2.1.2.3, 3.5.4.10
   IMP(2-) + H2O ⇌ 5-formamido-1-(5-phospho-D-ribosyl)imidazole-4-carboxamide(2-)  (intracellular)
   Genes: MU9_716

47. 10-Formyltetrahydrofolate:5'-phosphoribosyl-5-amino-4-imidazolecarboxamide formyltransferase, EC 2.1.2.3
   10-formyltetrahydrofolate(2-) + 5-amino-1-(5-phospho-D-ribosyl)imidazole-4-carboxamide(2-) ⇌ 5-formamido-1-(5-phospho-D-ribosyl)imidazole-4-carboxamide(2-) + (6S)-5,6,7,8-tetrahydrofolate  (intracellular)
   Genes: MU9_716 or MU9_1092 or MU9_2500

48. 5-formaminoimidazole-4-carboxamide-1-beta-D-ribofuranosyl 5'-monophosphate synthetase, EC 6.3.4.-
   ATP + 5-amino-1-(5-phospho-D-ribosyl)imidazole-4-carboxamide(2-) + formate ⇌ 5-formamido-1-(5-phospho-D-ribosyl)imidazole-4-carboxamide(2-) + ADP + phosphate  (intracellular)
   Genes: MU9_716

49. 10-Formyltetrahydrofolate:5'-phosphoribosylglycinamide formyltransferase, EC 2.1.2.2
   H(+) + N(2)-formyl-N(1)-(5-phospho-D-ribosyl)glycinamide(2-) + (6S)-5,6,7,8-tetrahydrofolate ⇌ 10-formyltetrahydrofolate(2-) + N(1)-(5-phospho-D-ribosyl)glycinamide(1-)  (intracellular)
   Genes: MU9_1092 or MU9_2500 or MU9_716

50. 5-Phospho-D-ribosylamine:glycine ligase (ADP-forming), EC 6.3.4.13
   H(+) + N(1)-(5-phospho-D-ribosyl)glycinamide(1-) + ADP + phosphate ⇌ glycine + ATP + 5-phosphonato-D-ribosylaminium(1-)  (intracellular)
   Genes: MU9_715

51. 5'-Inosinate phosphoribohydrolase, EC 3.2.2.12
   hypoxanthine + D-ribose 5-phosphate ⇌ IMP(2-) + H2O  (intracellular)
   Genes: MU9_1117

52. XMP:pyrophosphate phosphoribosyltransferase, EC 2.4.2.22, 2.4.2.8
   9H-xanthine + 5-phosphoribosyl diphosphate ⇌ diphosphate(3-) + 5'-xanthylate(2-)  (intracellular)
   Genes: MU9_1117 or MU9_1280

53. GMP:diphosphate 5-phospho-alpha-D-ribosyltransferase, EC 2.4.2.22, 2.4.2.7, 2.4.2.8
   guanine + 5-phosphoribosyl diphosphate ⇌ diphosphate(3-) + GMP(3-)  (intracellular)
   Genes: MU9_1117 or MU9_1280 or MU9_3218

54. Guanosine 5'-monophosphate phosphohydrolase, EC 3.1.3.1, 3.1.3.2, 3.1.3.25, 3.1.3.31, 3.1.3.5, 3.1.3.6, 3.6.1.11
   guanosine + phosphate ⇌ GMP(3-) + H2O  (intracellular)
   Genes: MU9_2561 or MU9_3208 or MU9_973

55. ATP:guanosine 5'-phosphotransferase, EC 2.7.1.73
   H(+) + GMP(3-) + ADP ⇌ ATP + guanosine  (intracellular)
   Genes: MU9_3210

56. guanosine:phosphate alpha-D-ribosyltransferase, EC 2.4.2.1, 2.4.2.15
   guanine + alpha-D-ribose 1-phosphate(2-) ⇌ guanosine + phosphate  (intracellular)
   Genes: MU9_1208 or MU9_797

57. GTP diphosphohydrolase (diphosphate-forming), EC 3.5.4.25, 3.6.1.19, 3.6.1.55, 3.6.1.8, 3.6.1.9
   H2O + GTP ⇌ H(+) + diphosphate(3-) + GMP(3-)  (intracellular)
   Genes: MU9_1160 or MU9_1248

58. XTP pyrophosphohydrolase, EC 3.6.1.-, 3.6.1.19
   H(+) + diphosphate(3-) + 5'-xanthylate(2-) ⇌ XTP(3-) + H2O  (intracellular)
   Genes: MU9_1248

59. ATP diphosphohydrolase (diphosphate-forming), EC 3.6.1.8, 6.5.1.1, 6.5.1.3
   H2O + ATP ⇌ H(+) + diphosphate(3-) + AMP  (intracellular)
   Genes: MU9_1160

60. 2'-Deoxyinosine-5'-triphosphate pyrophosphohydrolase, EC 3.6.1.-, 3.6.1.19
   dITP + H2O ⇌ H(+) + diphosphate(3-) + dIMP  (intracellular)
   Genes: MU9_1248

61. GTP diphosphate-lyase (cyclizing; 3',5'-cyclic-GMP-forming), EC 4.6.1.1, 4.6.1.2
   diphosphate(3-) + 3',5'-cyclic GMP(1-) ⇌ GTP  (intracellular)
   Genes: MU9_2355 or MU9_239

62. 1-(5'-Phosphoribosyl)-5-amino-4-imidazolecarboxamide:pyrophosphate phosphoribosyltransferase, EC 2.4.2.7
   5-phosphoribosyl diphosphate + 5-amino-4-imidazolecarboxyamide ⇌ diphosphate(3-) + 5-amino-1-(5-phospho-D-ribosyl)imidazole-4-carboxamide(2-)  (intracellular)
   Genes: MU9_3218

63. 1-(5'-Phosphoribosyl)-5-amino-4-(N-succinocarboxamide)-imidazole AMP-lyase, EC 4.3.2.2
   (2S)-2-[5-amino-1-(5-O-phosphonato-beta-D-ribosyl)imidazole-4-carboxamido]succinate ⇌ 5-amino-1-(5-phospho-D-ribosyl)imidazole-4-carboxamide(2-) + fumarate(2-)  (intracellular)
   Genes: MU9_2699 or MU9_3464

64. Xanthosine 5'-phosphate phosphohydrolase, EC 3.1.3.5
   H2O + 5'-xanthylate(2-) ⇌ xanthosine + phosphate  (intracellular)
   Genes: MU9_2561 or MU9_3208 or MU9_973

65. Xanthosine:orthophosphate ribosyltransferase, EC 2.4.2.-, 2.4.2.1
   9H-xanthine + alpha-D-ribose 1-phosphate(2-) ⇌ xanthosine + phosphate  (intracellular)
   Genes: MU9_1208 or MU9_797

66. hypoxanthine:NAD+ oxidoreductase, EC 1.1.1.204, 1.17.1.4
   H2O + hypoxanthine + NAD(+) ⇌ H(+) + NADH(2-) + 9H-xanthine  (intracellular)
   Genes: MU9_1084 or MU9_1085

67. xanthine:NAD+ oxidoreductase, EC 1.1.1.204, 1.17.1.4
   H(+) + NADH(2-) + 7,9-dihydro-1H-purine-2,6,8(3H)-trione ⇌ 9H-xanthine + H2O + NAD(+)  (intracellular)
   Genes: MU9_1084 or MU9_1085

68. Hypoxanthine:oxygen oxidoreductase, EC 1.17.1.4, 1.17.3.2, 1.2.3.11
   H2O + hypoxanthine + dioxygen ⇌ 9H-xanthine + hydrogen peroxide  (intracellular)
   Genes: MU9_1084 or MU9_1085

69. Xanthine:oxygen oxidoreductase, EC 1.17.3.2
   hydrogen peroxide + 7,9-dihydro-1H-purine-2,6,8(3H)-trione ⇌ 9H-xanthine + H2O + dioxygen  (intracellular)
   Genes: MU9_1084 or MU9_1085

70. ATP:GDP phosphotransferase, EC 2.7.4.6, 2.7.4.8
   H(+) + GTP + ADP ⇌ ATP + GDP(2-)  (intracellular)
   Genes: MU9_1708 or MU9_2065 or MU9_2406

71. inosine:phosphate alpha-D-ribosyltransferase, EC 2.4.2.1, 2.4.2.15, 2.4.2.44
   hypoxanthine + alpha-D-ribose 1-phosphate(2-) ⇌ inosine + phosphate  (intracellular)
   Genes: MU9_1208 or MU9_797

72. Adenine aminohydrolase, EC 3.5.4.2
   H(+) + adenine + H2O ⇌ NH4(+) + hypoxanthine  (intracellular)
   Genes: MU9_1828

73. Urea amidohydrolase, EC 3.5.1.5
   2 H(+) + urea + H2O ⇌ CO(2) + 2 NH4(+)  (intracellular)
   Genes: MU9_810 or MU9_811 or MU9_812

74. ATP:carbamate phosphotransferase, EC 2.7.2.2
   2 H(+) + carbamoyl phosphate(2-) + ADP ⇌ CO(2) + NH4(+) + ATP  (intracellular)
   Genes: MU9_1076

75. ATP:D-ribose-5-phosphate diphosphotransferase, EC 2.7.6.1
   H(+) + AMP + 5-phosphoribosyl diphosphate ⇌ ATP + D-ribose 5-phosphate  (intracellular)
   Genes: MU9_1987

76. D-Ribose 1,5-phosphomutase, EC 5.4.2.2, 5.4.2.7
   alpha-D-ribose 1-phosphate(2-) ⇌ D-ribose 5-phosphate  (intracellular)
   Genes: MU9_796 or MU9_1375

77. ADP-ribose ribophosphohydrolase, EC 3.6.1.-, 3.6.1.13, 3.6.1.21, 3.6.1.53
   H2O + ADP-D-ribose ⇌ 2 H(+) + AMP + D-ribose 5-phosphate  (intracellular)
   Genes: MU9_876 or MU9_427

78. 1-(5-Phosphoribosyl)-5-amino-4-carboxyimidazole:L-aspartate ligase (ADP-forming), EC 6.3.2.6
   H(+) + (2S)-2-[5-amino-1-(5-O-phosphonato-beta-D-ribosyl)imidazole-4-carboxamido]succinate + ADP + phosphate ⇌ ATP + L-aspartate(1-) + 5-amino-1-(5-phosphonato-D-ribosyl)imidazole-4-carboxylate  (intracellular)
   Genes: MU9_2475

79. 5-carboxyamino-1-(5-phospho-D-ribosyl)imidazole carboxymutase, EC 5.4.99.18
   5-amino-1-(5-phosphonato-D-ribosyl)imidazole-4-carboxylate ⇌ 5-carboxylatoamino-1-(5-O-phosphonato-D-ribosyl)imidazole(3-)  (intracellular)
   Genes: MU9_3184

80. ATP:ADP phosphatransferase, EC 2.4.2.12, 2.7.4.6, 3.6.4.10
   ATP + ADP ⇌ ATP + ADP  (intracellular)
   Genes: MU9_1708 or MU9_2065 or MU9_2406

81. ATP:AMP phosphotransferase, EC 2.7.4.3
   AMP + ATP ⇌ 2 ADP  (intracellular)
   Genes: MU9_3213

82. ATP:IDP phosphotransferase, EC 2.7.4.6
   H(+) + ATP + IDP ⇌ ITP(3-) + ADP  (intracellular)
   Genes: MU9_1708

83. guanosine 3'-diphosphate 5'-triphosphate 5'-phosphohydrolase, EC 3.6.1.11, 3.6.1.40
   2 H(+) + guanosine 3',5'-bis(diphosphate) + phosphate ⇌ H(+) + guanosine 3'-diphosphate 5'-triphosphate + H2O  (intracellular)
   Genes: MU9_2504 or MU9_259

84. ATP:GTP 3'-diphosphotransferase, EC 2.7.6.5
   H(+) + AMP + guanosine 3'-diphosphate 5'-triphosphate ⇌ ATP + GTP  (intracellular)
   Genes: MU9_1159

85. P1,P4-bis(5'-adenosyl)-tetraphosphate nucleotidebisphosphohydrolase, EC 3.6.1.41
   2 H(+) + 2 ADP ⇌ P(1),P(4)-bis(5'-adenosyl) tetraphosphate(4-) + H2O  (intracellular)
   Genes: MU9_886

86. 2',3'-Cyclic GMP 3'-nucleotidohydrolase, EC 3.1.4.16
   H2O + 2',3'-cyclic GMP ⇌ H(+) + 3'-GMP  (intracellular)
   Genes: MU9_1412

87. 2',3'-Cyclic AMP 3'-nucleotidohydrolase, EC 3.1.4.16
   H2O + 2',3'-cyclic AMP ⇌ H(+) + 3'-AMP  (intracellular)
   Genes: MU9_1412

88. ATP phosphohydrolase, EC 3.6.3.6
   H2O + ATP ⇌ H(+) + ADP + phosphate  (intracellular)
   Genes: MU9_1160

89. ATP:dIDP phosphotransferase, EC 2.7.4.6
   dIDP + ATP ⇌ dITP + ADP  (intracellular)
   Genes: MU9_1708

90. ATP:adenylylsulfate 3'-phosphotransferase, EC 2.7.1.25
   H(+) + 3'-phosphoadenosine-5'-phosphosulfate + ADP ⇌ adenosine 5'-phosphosulfate + ATP  (intracellular)
   Genes: MU9_202

91. ATP:adenosine 5'-phosphotransferase, EC 2.7.1.20, 2.7.1.74
   H(+) + AMP + ADP ⇌ adenosine + ATP  (intracellular)
   Genes: MU9_2561 or MU9_3208 or MU9_973

92. Adenosine 5'-monophosphate phosphohydrolase, EC 3.1.3.1, 3.1.3.2, 3.1.3.31, 3.1.3.5, 3.1.3.6, 3.6.1.11, 3.6.1.5, 3.6.1.9
   adenosine + phosphate ⇌ AMP + H2O  (intracellular)
   Genes: MU9_2561 or MU9_3208 or MU9_973

93. Adenosine:phosphate alpha-D-ribosyltransferase, EC 2.4.2.1, 2.4.2.28
   adenosine + phosphate ⇌ adenine + alpha-D-ribose 1-phosphate(2-)  (intracellular)
   Genes: MU9_1208 or MU9_797

94. Adenosine ribohydrolase, EC 3.2.2.1, 3.2.2.7, 3.2.2.8
   H2O + adenosine ⇌ adenine + beta-D-ribose  (intracellular)
   Genes: MU9_1208 or MU9_797